Glycolysis/gluconeogenesis in Helicobacter pylori Hp P 2
Subsystem of AGORA2 Helicobacter pylori Hp P 2, a genome-scale metabolic model of Helicobacter pylori Hp P 2, version 2.01. It holds 20 reactions and 19 genes.
Reactions are grouped by the subsystem they have in other AGORA2 strains.

1. alcohol dehydrogenase (ethanol) (ALCD2x), EC 1.1.1.1, 1.1.1.71
   Ethanol + NAD+ <-> Acetaldehyde + H+ + NADH  (cytoplasm)
   Genes: AYS64_RS05380 or AYS64_RS07250 or AYS64_RS07250 or AYS64_RS05380

2. Enolase (ENO), EC 4.2.1.11
   D-Glycerate 2-phosphate <-> H2O + Phosphoenolpyruvate  (cytoplasm)
   Genes: 992073.3.243_3.peg

3. Fructose-Bisphosphate Aldolase (FBA), EC 4.1.2.13
   D-Fructose 1,6-bisphosphate <-> Dihydroxyacetone phosphate + Glyceraldehyde 3-phosphate  (cytoplasm)
   Genes: 992073.3.263_5.peg

4. Triose-Phosphate Isomerase (TPI), EC 5.3.1.1
   Dihydroxyacetone phosphate <-> Glyceraldehyde 3-phosphate  (cytoplasm)
   Genes: 992073.3.281_45.peg

5. Glyceraldehyde-3-Phosphate Dehydrogenase (GAPD), EC 1.2.1.12, 1.2.1.59
   Glyceraldehyde 3-phosphate + NAD+ + phosphate <-> 3-Phospho-D-glyceroyl phosphate + H+ + NADH  (cytoplasm)
   Genes: 992073.3.1018_11.peg or 992073.3.1468_11.peg

6. Diphosphoglyceromutase (DPGM), EC 5.4.2.4
   3-Phospho-D-glyceroyl phosphate <-> 2,3-bisphosphonato-D-glycerate(5-) + H+  (cytoplasm)
   Genes: AYS64_RS06730

7. Phosphoglycerate Kinase (PGK), EC 2.7.2.3
   3-Phospho-D-glycerate + ATP <-> 3-Phospho-D-glyceroyl phosphate + ADP  (cytoplasm)
   Genes: 992073.3.1467_30.peg

8. Fructose-Bisphosphatase (FBP), EC 3.1.3.11
   D-Fructose 1,6-bisphosphate + H2O -> D-Fructose 6-phosphate + phosphate  (cytoplasm)
   Genes: 992073.3.1493_8.peg

9. beta-D-Glucose 6-phosphate ketol-isomerase (G6PI3), EC 5.3.1.9
   beta-D-glucose 6-phosphate <-> D-Fructose 6-phosphate  (cytoplasm)
   Genes: AYS64_RS06155 or WP_000957623.1

10. Glucose-6-Phosphate Isomerase (PGI), EC 5.3.1.9
   D-Glucose 6-phosphate <-> D-Fructose 6-phosphate  (cytoplasm)
   Genes: 992073.3.1282_27.peg

11. Hexokinase (D-Glucose:ATP) (HEX1), EC 2.7.1.1, 2.7.1.2
   ATP + D-glucose -> ADP + D-Glucose 6-phosphate + H+  (cytoplasm)
   Genes: WP_001126898.1 or AYS64_RS05385

12. alpha-D-Glucose 6-phosphate ketol-isomerase (G6PI), EC 5.3.1.9
   D-Glucose 6-phosphate <-> beta-D-glucose 6-phosphate  (cytoplasm)
   Genes: WP_000957623.1 or AYS64_RS06155

13. Phosphoglucomutase (PGMT), EC 5.4.2.2, 5.4.2.5, 5.4.2.8
   D-Glucose 1-phosphate <-> D-Glucose 6-phosphate  (cytoplasm)
   Genes: AYS64_RS06730

14. ATPD-glucose 6-phosphotransferase (HEXb), EC 2.7.1.1
   ATP + beta D-glucose -> ADP + beta-D-glucose 6-phosphate + H+  (cytoplasm)
   Genes: AYS64_RS05385 or WP_001126898.1

15. Phosphofructokinase (PFK_2), EC 2.7.1.11
   ATP + D-Tagatose 6-phosphate -> ADP + H+ + D-Tagatose 1,6-biphosphate  (cytoplasm)
   Genes: WP_000150054.1

16. Phosphoglycerate Mutase (PGM), EC 5.4.2.1, 5.4.2.11, 5.4.2.12
   D-Glycerate 2-phosphate <-> 3-Phospho-D-glycerate  (cytoplasm)
   Genes: 992073.3.1072_34.peg

17. phosphoenolpyruvate synthase (PPS), EC 2.7.9.2
   ATP + H2O + Pyruvate -> AMP + 2 H+ + Phosphoenolpyruvate + phosphate  (cytoplasm)
   Genes: AYS64_RS01005 or WP_001269167.1

18. pyruvate dehydrogenase (lipoamide) (PDHa), EC 1.2.4.1
   H+ + lipoamide + Pyruvate -> S-Acetyldihydrolipoamide + CO2  (cytoplasm)

19. pyruvate dehydrogenase (dihydrolipoamide) reversible (PDHbr), EC 2.3.1.12
   S-Acetyldihydrolipoamide + CoA <-> Acetyl-CoA + dihydrolipoamide  (cytoplasm)

20. pyruvate dehydrogenase (dihydrolipoamide dehydrogenase) (PDHc), EC 1.8.1.4
   dihydrolipoamide + NAD+ -> H+ + lipoamide + NADH  (cytoplasm)